Pantothenate and CoA biosynthesis - Achromobacter sp. E1
KEGG pathway achm00770
Organism: Achromobacter sp. E1 (Prokaryotes > Bacteria > Betaproteobacteria > Achromobacter)
Genes are placed on KEGG's reference pathway by orthology. The organism may not use every step.
Only part of this genome's gene assignments is listed here.
Class: Metabolism > Metabolism of cofactors and vitamins

## Coenzyme A biosynthesis, pantothenate => CoA (module M00120, complete in this genome)
1) Pantothenate => D-4'-Phosphopantothenate. Reaction R03018.
2) D-4'-Phosphopantothenate => (R)-4'-Phosphopantothenoyl-L-cysteine. CTP + D-4'-Phosphopantothenate + L-Cysteine <=> CMP + Diphosphate + (R)-4'-Phosphopantothenoyl-L-cysteine (R04231, EC 6.3.2.5). Catalysed by phosphopantothenoylcysteine decarboxylase / phosphopantothenate---cysteine ligase: coaBC (V6V88_16330).
3) (R)-4'-Phosphopantothenoyl-L-cysteine => Pantetheine 4'-phosphate. (R)-4'-Phosphopantothenoyl-L-cysteine <=> Pantetheine 4'-phosphate + CO2 (R03269, EC 4.1.1.36). Catalysed by phosphopantothenoylcysteine decarboxylase / phosphopantothenate---cysteine ligase: coaBC.
4) Pantetheine 4'-phosphate <=> Dephospho-CoA. ATP + Pantetheine 4'-phosphate <=> Diphosphate + Dephospho-CoA (R03035, EC 2.7.7.3). Catalysed by pantetheine-phosphate adenylyltransferase: coaD (V6V88_23390).
5) Dephospho-CoA => CoA. ATP + Dephospho-CoA <=> ADP + CoA (R00130, EC 2.7.1.24). Catalysed by dephospho-CoA kinase: coaE (V6V88_02355).

## Pantothenate biosynthesis, valine/L-aspartate => pantothenate (module M00119, partly present)
1) L-Valine <=> 3-Methyl-2-oxobutanoic acid. L-Valine + 2-Oxoglutarate <=> 3-Methyl-2-oxobutanoic acid + L-Glutamate (R01214, EC 2.6.1.42). Catalysed by branched-chain amino acid aminotransferase: V6V88_04850.
2) 3-Methyl-2-oxobutanoic acid => 2-Dehydropantoate. Reaction R01226.
3) 2-Dehydropantoate <=> (R)-Pantoate. Reaction R02472.
4) New starting compound: L-Aspartate => beta-Alanine. L-Aspartate <=> beta-Alanine + CO2 (R00489, EC 4.1.1.11). Catalysed by aspartate 1-decarboxylase: panD (V6V88_08675).
5) (R)-Pantoate + beta-Alanine => Pantothenate. ATP + (R)-Pantoate + beta-Alanine <=> AMP + Diphosphate + Pantothenate (R02473, EC 6.3.2.1). Catalysed by pantoate--beta-alanine ligase: panC (V6V88_02335).

## Further reactions
* 3-Aminopropanal => beta-Alanine. 3-Aminopropanal + NAD+ + H2O <=> beta-Alanine + NADH + H+ (R00904, EC 1.2.1.3). Catalysed by aldehyde dehydrogenase (NAD+): V6V88_24065.
* CoA + Apo-[acyl-carrier protein] => Acyl-carrier protein + Adenosine 3',5'-bisphosphate. CoA + Apo-[acyl-carrier protein] <=> Adenosine 3',5'-bisphosphate + Acyl-carrier protein (R01625, EC 2.7.8.7). Catalysed by holo-[acyl-carrier protein] synthase: acpS (V6V88_17775).
* Pyruvate => (S)-2-Acetolactate. (S)-2-Acetolactate + CO2 <=> 2 Pyruvate (R00226, EC 2.2.1.6). Catalysed by acetolactate synthase I/II/III large subunit: ilvB (V6V88_00270), V6V88_05340; acetolactate synthase I/III small subunit: ilvN (V6V88_05345).
* (S)-2-Acetolactate => (R)-2,3-Dihydroxy-3-methylbutanoate. (R)-2,3-Dihydroxy-3-methylbutanoate + NADP+ <=> (S)-2-Acetolactate + NADPH + H+ (R04439, EC 1.1.1.86). Catalysed by ketol-acid reductoisomerase: ilvC (V6V88_05350).
* (R)-2,3-Dihydroxy-3-methylbutanoate => 3-Methyl-2-oxobutanoic acid. (R)-2,3-Dihydroxy-3-methylbutanoate <=> 3-Methyl-2-oxobutanoic acid + H2O (R04441, EC 4.2.1.9). Catalysed by dihydroxy-acid dehydratase: ilvD (V6V88_03330), ilvD (V6V88_25215).
* 5,6-Dihydrouracil => 3-Ureidopropionate. 5,6-Dihydrouracil + H2O <=> 3-Ureidopropionate (R02269, EC 3.5.2.2). Catalysed by dihydropyrimidinase: hydA (V6V88_08340).

## Modules complete in this genome
* Valine/isoleucine biosynthesis, pyruvate => valine / 2-oxobutanoate => isoleucine (M00019)
* Coenzyme A biosynthesis, pantothenate => CoA (M00120)
